One subsystem of AGORA 1.03 Methylobacterium populi BJ001, a genome-scale metabolic model of Methylobacterium populi BJ001: 30 reactions and 11 genes.

- D-Arabinose 5-phosphate + H2O + Phosphoenolpyruvate <-> 3-Deoxy-D-manno-octulosonate 8-phosphate + phosphate in the cytosol. 3-deoxy-D-manno-octulosonic-acid 8-phosphate synthease, reversible, encoded by g.1485.peg.2972.
- H2O + 3-Deoxy-D-manno-octulosonate 8-phosphate -> 3-Deoxy-D-manno-2-octulosonate + phosphate in the cytosol. 3-deoxy-manno-octulosonate-8-phosphatase (EC 3.1.3.45), encoded by unknown gene.
- CTP + 3-Deoxy-D-manno-2-octulosonate -> CMP-3-deoxy-D-manno-octulosonate + Diphosphate in the cytosol. 3-deoxy-manno-octulosonate cytidylyltransferase (EC 2.7.7.38), encoded by g.1485.peg.3036 or g.1485.peg.1816.
- CMP-3-deoxy-D-manno-octulosonate + KDO-lipid IV(A) <-> CMP + H+ + KDO(2)-lipid IV(A) in the cytosol. 3-deoxy-D-manno-octulosonic acid transferase, encoded by g.1485.peg.2057.
- Dodecanoyl-ACP (n-C12:0ACP) + KDO(2)-lipid IV(A) -> acyl carrier protein + KDO(2)-lipid IV(A) with laurate in the cytosol. Endotoxin Synthesis (lauroyl transferase) (EC 2.3.1.241), encoded by g.1485.peg.3826.
- KDO(2)-lipid IV(A) with laurate + Myristoyl-ACP (n-C14:0ACP) -> acyl carrier protein + KDO(2)-lipid (A) in the cytosol. Endotoxin Synthesis (myristoyl transferase) (EC 2.3.1.243), encoded by unknown gene.
- ADP-L-glycero-D-manno-heptose + KDO(2)-lipid (A) -> ADP + H+ + heptosyl-kdo2-lipidA in the cytosol. heptosyltransferase I (LPS core synthesis) (EC 2.4), encoded by unknown gene.
- ADP-L-glycero-D-manno-heptose + heptosyl-kdo2-lipidA -> ADP + H+ + heptosyl-heptosyl-kdo2-lipidA in the cytosol. heptosyltransferase II (LPS core synthesis) (EC 2), encoded by unknown gene.
- ATP + heptosyl-heptosyl-kdo2-lipidA -> ADP + H+ + phospho-heptosyl-heptosyl-kdo2-lipidA in the cytosol. LPS heptose kinase I (LPS core synthesis), encoded by unknown gene.
- ADP-L-glycero-D-manno-heptose + phospho-heptosyl-heptosyl-kdo2-lipidA -> ADP + H+ + heptosyl-phospho-heptosyl-heptosyl-kdo2-lipidA in the cytosol. heptosyltransferase III (LPS core synthesis), encoded by unknown gene.
- ATP + heptosyl-phospho-heptosyl-heptosyl-kdo2-lipidA -> ADP + H+ + phospho-heptosyl-phospho-heptosyl-heptosyl-kdo2-lipidA in the cytosol. LPS heptose kinase II (LPS core synthesis), encoded by unknown gene.
- CMP-3-deoxy-D-manno-octulosonate + phospho-heptosyl-phospho-heptosyl-heptosyl-kdo2-lipidA -> CMP + H+ + kdo-phospho-heptosyl-phospho-heptosyl-heptosyl-kdo2-lipidA in the cytosol. 3-deoxy-D-manno-octulosonic acid transferase III (LPS core biosynthesis), encoded by unknown gene.
- dTDP-L-rhamnose + kdo-phospho-heptosyl-phospho-heptosyl-heptosyl-kdo2-lipidA -> dTDP + H+ + inner core oligosaccharide lipid A (E coli) in the cytosol. rhamnosyltransferase I (LPS core biosynthesis), encoded by unknown gene.
- inner core oligosaccharide lipid A (E coli) + UDPglucose -> glucosyl-inner core oligosaccharide lipid A + H+ + UDP in the cytosol. glucosyltransferase I (LPS core synthesis), encoded by unknown gene.
- glucosyl-inner core oligosaccharide lipid A + UDPglucose -> galactosyl-glucosyl-inner core oligosaccharide lipid A + H+ + UDP in the cytosol. galactosyltransferase I (LPS core synthesis), encoded by unknown gene.
- galactosyl-glucosyl-inner core oligosaccharide lipid A + UDPglucose -> glucosyl-galactosyl-glucosyl-inner core oligosaccharide lipid A + H+ + UDP in the cytosol. glucosyltransferase II (LPS core synthesis), encoded by unknown gene.
- glucosyl-galactosyl-glucosyl-inner core oligosaccharide lipid A + UDPglucose -> glucosyl-glucosyl-galactosyl-glucosyl-inner core oligosaccharide lipid A + H+ + UDP in the cytosol. glucosyltransferase III (LPS core synthesis), encoded by unknown gene.
- ADP-L-glycero-D-manno-heptose + glucosyl-glucosyl-galactosyl-glucosyl-inner core oligosaccharide lipid A -> ADP + core oligosaccharide lipid A + H+ in the cytosol. heptosyltransferase IV (LPS core synthesis) (EC 2.4.1.56), encoded by unknown gene.
- CMP-3-deoxy-D-manno-octulosonate + 2,3,23-Tetrakis(beta-hydroxymyristoyl)-D-glucosaminyl-1,6-beta-D-glucosamine 1,4-bisphosphate -> CMP + H+ + KDO-lipid IV(A) in the cytosol. 3-deoxy-D-manno-octulosonic acid transferase (EC 2.4.99.12), encoded by g.1485.peg.2057.
- Sedoheptulose 7-phosphate <-> D-Glycero-D-manno-heptose 7-phosphate in the cytosol. sedoheptulose 7-phosphate isomerase (reversible), encoded by unknown gene.
- ATP + D-Glycero-D-manno-heptose 7-phosphate -> ADP + D-Glycero-D-manno-heptose 1,7-bisphosphate + H+ in the cytosol. D-glycero-D-manno-heptose 7-phosphate kinase, encoded by unknown gene.
- D-Glycero-D-manno-heptose 1,7-bisphosphate + H2O -> D-Glycero-D-manno-heptose 1-phosphate + phosphate in the cytosol. D-glycero-D-manno-heptose 1,7-bisphosphate phosphatase, encoded by unknown gene.
- ATP + D-Glycero-D-manno-heptose 1-phosphate + H+ -> ADP-D-glycero-D-manno-heptose + Diphosphate in the cytosol. D-glycero-D-manno-hepose 1-phosphate adenyltransferase (EC 2.7.7.70), encoded by unknown gene.
- ADP-D-glycero-D-manno-heptose -> ADP-L-glycero-D-manno-heptose in the cytosol. ADP-D-glycero-D-manno-heptose epimerase (EC 5.1.3.20), encoded by unknown gene.
- dTDP-4-dehydro-6-deoxy-L-mannose(2-) + H+ + NADPH <-> dTDP-L-rhamnose + NADP+ in the cytosol. dTDP-4-dehydrorhamnose reductase, reversible, encoded by (g.1485.peg.1094 or g.1485.peg.3141) or (g.1485.peg.1094 or g.1485.peg.3141).
- H2O + UDP-3-O-(3-hydroxytetradecanoyl)-N-acetylglucosamine -> acetate + UDP-3-O-(3-hydroxytetradecanoyl)-D-glucosamine in the cytosol. UDP-3-O-acetylglucosamine deacetylase (EC 3.5.1.108), encoded by g.1485.peg.2519.
- (R)-3-Hydroxytetradecanoyl-[acyl-carrier protein] + UDP-3-O-(3-hydroxytetradecanoyl)-D-glucosamine -> acyl carrier protein + H+ + UDP-2,3-bis(3-hydroxytetradecanoyl)glucosamine in the cytosol. UDP-3-O-(3-hydroxymyristoyl)glucosamine acyltransferase (EC 2.3.1.191), encoded by g.1485.peg.1965.
- 2,3-Bis(3-hydroxytetradecanoyl)-beta-D-glucosaminyl 1-phosphate + UDP-2,3-bis(3-hydroxytetradecanoyl)glucosamine -> H+ + Lipid A Disaccharide + UDP in the cytosol. Lipid A disaccaride synthase (EC 2.4.1.182), encoded by g.1485.peg.4775.
- ATP + Lipid A Disaccharide -> ADP + H+ + 2,3,23-Tetrakis(beta-hydroxymyristoyl)-D-glucosaminyl-1,6-beta-D-glucosamine 1,4-bisphosphate in the cytosol. Tetraacyldisaccharide 4kinase (EC 2.7.1.130), encoded by g.1485.peg.2489.
- H2O + UDP-2,3-bis(3-hydroxytetradecanoyl)glucosamine -> 2 H+ + 2,3-Bis(3-hydroxytetradecanoyl)-beta-D-glucosaminyl 1-phosphate + UMP in the cytosol. UDP-sugar hydrolase (EC 3.6.1.54), encoded by unknown gene.

Subsystem: Lipopolysaccharide biosynthesis